A KEGG organism pathway
Organism: Cyanobacterium sp. IPPAS B-1200 (Prokaryotes > Bacteria > Cyanobacteriota > Cyanobacterium)
Projected from a reference pathway through KEGG orthologs, so not all of it need apply to this organism.
Only part of this genome's gene assignments is listed here.

Reaction sequence 1 (genes listed for only part of it)
1. Acetyl-[acyl-carrier protein] + Malonyl-[acyl-carrier protein] => Acetoacetyl-[acp]. Reaction R04355.
2. Acetoacetyl-[acp] <=> (3R)-3-Hydroxybutanoyl-[acyl-carrier protein]. (3R)-3-Hydroxybutanoyl-[acyl-carrier protein] + NADP+ <=> Acetoacetyl-[acp] + NADPH + H+ (R04533, EC 1.1.1.100). Catalysed by 3-oxoacyl-[acyl-carrier protein] reductase: fabG (A5482_014145).
3. (3R)-3-Hydroxybutanoyl-[acyl-carrier protein] <=> But-2-enoyl-[acyl-carrier protein]. (3R)-3-Hydroxybutanoyl-[acyl-carrier protein] <=> But-2-enoyl-[acyl-carrier protein] + H2O (R04428, EC 4.2.1.59). Catalysed by 3-hydroxyacyl-[acyl-carrier-protein] dehydratase: fabZ (A5482_005665).
4. But-2-enoyl-[acyl-carrier protein] <=> Butyryl-[acp]. Butyryl-[acp] + NAD+ <=> But-2-enoyl-[acyl-carrier protein] + NADH + H+ (R04429, EC 1.3.1.9). Catalysed by enoyl-[acyl-carrier protein] reductase I: fabI (A5482_003225). Alternatively: Butyryl-[acp] + NADP+ <=> But-2-enoyl-[acyl-carrier protein] + NADPH + H+ (R04430, EC 1.3.1.10). Catalysed by enoyl-[acyl-carrier protein] reductase I: fabI.
5. Butyryl-[acp] + Malonyl-[acyl-carrier protein] => 3-Oxohexanoyl-[acp]. Reaction R04952.
6. 3-Oxohexanoyl-[acp] <=> (3R)-3-Hydroxyhexanoyl-[acyl-carrier protein]. (3R)-3-Hydroxyhexanoyl-[acyl-carrier protein] + NADP+ <=> 3-Oxohexanoyl-[acp] + NADPH + H+ (R04953, EC 1.1.1.100). Catalysed by 3-oxoacyl-[acyl-carrier protein] reductase: fabG.
7. (3R)-3-Hydroxyhexanoyl-[acyl-carrier protein] <=> trans-Hex-2-enoyl-[acp]. (3R)-3-Hydroxyhexanoyl-[acyl-carrier protein] <=> trans-Hex-2-enoyl-[acp] + H2O (R04954, EC 4.2.1.59). Catalysed by 3-hydroxyacyl-[acyl-carrier-protein] dehydratase: fabZ.
8. trans-Hex-2-enoyl-[acp] <=> Hexanoyl-[acp]. Hexanoyl-[acp] + NAD+ <=> trans-Hex-2-enoyl-[acp] + NADH + H+ (R04955, EC 1.3.1.9). Catalysed by enoyl-[acyl-carrier protein] reductase I: fabI. Alternatively: Hexanoyl-[acp] + NADP+ <=> trans-Hex-2-enoyl-[acp] + NADPH + H+ (R04956, EC 1.3.1.10). Catalysed by enoyl-[acyl-carrier protein] reductase I: fabI.
9. Hexanoyl-[acp] + Malonyl-[acyl-carrier protein] => 3-Oxooctanoyl-[acp]. Reaction R04957.
10. 3-Oxooctanoyl-[acp] <=> (3R)-3-Hydroxyoctanoyl-[acyl-carrier protein]. (3R)-3-Hydroxyoctanoyl-[acyl-carrier protein] + NADP+ <=> 3-Oxooctanoyl-[acp] + NADPH + H+ (R04536, EC 1.1.1.100). Catalysed by 3-oxoacyl-[acyl-carrier protein] reductase: fabG.
11. (3R)-3-Hydroxyoctanoyl-[acyl-carrier protein] <=> trans-Oct-2-enoyl-[acp]. (3R)-3-Hydroxyoctanoyl-[acyl-carrier protein] <=> trans-Oct-2-enoyl-[acp] + H2O (R04537, EC 4.2.1.59). Catalysed by 3-hydroxyacyl-[acyl-carrier-protein] dehydratase: fabZ.
12. trans-Oct-2-enoyl-[acp] <=> Octanoyl-[acp]. Octanoyl-[acp] + NAD+ <=> trans-Oct-2-enoyl-[acp] + NADH + H+ (R04958, EC 1.3.1.9). Catalysed by enoyl-[acyl-carrier protein] reductase I: fabI. Alternatively: Octanoyl-[acp] + NADP+ <=> trans-Oct-2-enoyl-[acp] + NADPH + H+ (R04959, EC 1.3.1.10). Catalysed by enoyl-[acyl-carrier protein] reductase I: fabI.
13. Octanoyl-[acp] + Malonyl-[acyl-carrier protein] => 3-Oxodecanoyl-[acp]. Reaction R04960.
14. 3-Oxodecanoyl-[acp] <=> (3R)-3-Hydroxydecanoyl-[acyl-carrier protein]. (3R)-3-Hydroxydecanoyl-[acyl-carrier protein] + NADP+ <=> 3-Oxodecanoyl-[acp] + NADPH (R04534, EC 1.1.1.100). Catalysed by 3-oxoacyl-[acyl-carrier protein] reductase: fabG.
15. (3R)-3-Hydroxydecanoyl-[acyl-carrier protein] <=> trans-Dec-2-enoyl-[acp]. (3R)-3-Hydroxydecanoyl-[acyl-carrier protein] <=> trans-Dec-2-enoyl-[acp] + H2O (R04535, EC 4.2.1.59). Catalysed by 3-hydroxyacyl-[acyl-carrier-protein] dehydratase: fabZ.
16. trans-Dec-2-enoyl-[acp] <=> Decanoyl-[acp]. Decanoyl-[acp] + NAD+ <=> trans-Dec-2-enoyl-[acp] + NADH + H+ (R04961, EC 1.3.1.9). Catalysed by enoyl-[acyl-carrier protein] reductase I: fabI. Alternatively: Decanoyl-[acp] + NADP+ <=> trans-Dec-2-enoyl-[acp] + NADPH + H+ (R04962, EC 1.3.1.10). Catalysed by enoyl-[acyl-carrier protein] reductase I: fabI.
17. Decanoyl-[acp] + Malonyl-[acyl-carrier protein] => 3-Oxododecanoyl-[acp]. Reaction R04963.
18. 3-Oxododecanoyl-[acp] <=> (3R)-3-Hydroxydodecanoyl-[acyl-carrier protein]. (3R)-3-Hydroxydodecanoyl-[acyl-carrier protein] + NADP+ <=> 3-Oxododecanoyl-[acp] + NADPH + H+ (R04964, EC 1.1.1.100). Catalysed by 3-oxoacyl-[acyl-carrier protein] reductase: fabG.
19. (3R)-3-Hydroxydodecanoyl-[acyl-carrier protein] <=> trans-Dodec-2-enoyl-[acp]. (3R)-3-Hydroxydodecanoyl-[acyl-carrier protein] <=> trans-Dodec-2-enoyl-[acp] + H2O (R04965, EC 4.2.1.59). Catalysed by 3-hydroxyacyl-[acyl-carrier-protein] dehydratase: fabZ.
20. trans-Dodec-2-enoyl-[acp] <=> Dodecanoyl-[acyl-carrier protein]. Dodecanoyl-[acyl-carrier protein] + NAD+ <=> trans-Dodec-2-enoyl-[acp] + NADH + H+ (R04724, EC 1.3.1.9). Catalysed by enoyl-[acyl-carrier protein] reductase I: fabI. Alternatively: Dodecanoyl-[acyl-carrier protein] + NADP+ <=> trans-Dodec-2-enoyl-[acp] + NADPH + H+ (R04725, EC 1.3.1.10). Catalysed by enoyl-[acyl-carrier protein] reductase I: fabI.
21. Dodecanoyl-[acyl-carrier protein] + Malonyl-[acyl-carrier protein] => 3-Oxotetradecanoyl-[acp]. Reaction R04726.
22. 3-Oxotetradecanoyl-[acp] <=> (3R)-3-Hydroxytetradecanoyl-[acyl-carrier protein]. (3R)-3-Hydroxytetradecanoyl-[acyl-carrier protein] + NADP+ <=> 3-Oxotetradecanoyl-[acp] + NADPH + H+ (R04566, EC 1.1.1.100). Catalysed by 3-oxoacyl-[acyl-carrier protein] reductase: fabG.
23. (3R)-3-Hydroxytetradecanoyl-[acyl-carrier protein] <=> trans-Tetradec-2-enoyl-[acp]. (3R)-3-Hydroxytetradecanoyl-[acyl-carrier protein] <=> trans-Tetradec-2-enoyl-[acp] + H2O (R04568, EC 4.2.1.59). Catalysed by 3-hydroxyacyl-[acyl-carrier-protein] dehydratase: fabZ.
24. trans-Tetradec-2-enoyl-[acp] <=> Tetradecanoyl-[acp]. Tetradecanoyl-[acp] + NAD+ <=> trans-Tetradec-2-enoyl-[acp] + NADH + H+ (R04966, EC 1.3.1.9). Catalysed by enoyl-[acyl-carrier protein] reductase I: fabI. Alternatively: Tetradecanoyl-[acp] + NADP+ <=> trans-Tetradec-2-enoyl-[acp] + NADPH + H+ (R04967, EC 1.3.1.10). Catalysed by enoyl-[acyl-carrier protein] reductase I: fabI.
25. Tetradecanoyl-[acp] + Malonyl-[acyl-carrier protein] => 3-Oxohexadecanoyl-[acp]. Reaction R04968.
26. 3-Oxohexadecanoyl-[acp] <=> (3R)-3-Hydroxypalmitoyl-[acyl-carrier protein]. (3R)-3-Hydroxypalmitoyl-[acyl-carrier protein] + NADP+ <=> 3-Oxohexadecanoyl-[acp] + NADPH + H+ (R04543, EC 1.1.1.100). Catalysed by 3-oxoacyl-[acyl-carrier protein] reductase: fabG.
27. (3R)-3-Hydroxypalmitoyl-[acyl-carrier protein] <=> trans-Hexadec-2-enoyl-[acp]. (3R)-3-Hydroxypalmitoyl-[acyl-carrier protein] <=> trans-Hexadec-2-enoyl-[acp] + H2O (R04544, EC 4.2.1.59). Catalysed by 3-hydroxyacyl-[acyl-carrier-protein] dehydratase: fabZ.
28. trans-Hexadec-2-enoyl-[acp] <=> Hexadecanoyl-[acp]. Hexadecanoyl-[acp] + NAD+ <=> trans-Hexadec-2-enoyl-[acp] + NADH + H+ (R04969, EC 1.3.1.9). Catalysed by enoyl-[acyl-carrier protein] reductase I: fabI. Alternatively: Hexadecanoyl-[acp] + NADP+ <=> trans-Hexadec-2-enoyl-[acp] + NADPH + H+ (R04970, EC 1.3.1.10). Catalysed by enoyl-[acyl-carrier protein] reductase I: fabI.

Further reactions
- Acetyl-CoA <=> Malonyl-CoA. ATP + Acetyl-CoA + HCO3- <=> ADP + Orthophosphate + Malonyl-CoA (R00742, EC 6.4.1.2). Catalysed by acetyl-CoA carboxylase, biotin carboxylase subunit: accC (A5482_013075); acetyl-CoA carboxylase carboxyl transferase subunit beta: accD (A5482_004730); acetyl-CoA carboxylase biotin carboxyl carrier protein: accB (A5482_007300).
- Malonyl-CoA => Malonyl-[acyl-carrier protein]. Malonyl-CoA + Acyl-carrier protein <=> CoA + Malonyl-[acyl-carrier protein] (R01626, EC 2.3.1.39). Catalysed by [acyl-carrier-protein] S-malonyltransferase: fabD (A5482_005075).
- 3-Oxoacyl-[acyl-carrier protein] <=> (3R)-3-Hydroxyacyl-[acyl-carrier protein]. (3R)-3-Hydroxyacyl-[acyl-carrier protein] + NADP+ <=> 3-Oxoacyl-[acyl-carrier protein] + NADPH + H+ (R02767, EC 1.1.1.100). Catalysed by 3-oxoacyl-[acyl-carrier protein] reductase: fabG.
- (3R)-3-Hydroxyacyl-[acyl-carrier protein] <=> trans-2,3-Dehydroacyl-[acyl-carrier protein]. (3R)-3-Hydroxyacyl-[acyl-carrier protein] <=> trans-2,3-Dehydroacyl-[acyl-carrier protein] + H2O (R10208, EC 4.2.1.59). Catalysed by 3-hydroxyacyl-[acyl-carrier-protein] dehydratase: fabZ.
- trans-2,3-Dehydroacyl-[acyl-carrier protein] <=> Acyl-[acyl-carrier protein]. Acyl-[acyl-carrier protein] + NAD+ <=> trans-2,3-Dehydroacyl-[acyl-carrier protein] + NADH + H+ (R01403, EC 1.3.1.9). Catalysed by enoyl-[acyl-carrier protein] reductase I: fabI.
- trans-2,3-Dehydroacyl-[acyl-carrier protein] <=> Acyl-[acyl-carrier protein]. Acyl-[acyl-carrier protein] + NADP+ <=> trans-2,3-Dehydroacyl-[acyl-carrier protein] + NADPH + H+ (R01404, EC 1.3.1.10). Catalysed by enoyl-[acyl-carrier protein] reductase I: fabI.
- 3-Oxostearoyl-[acp] <=> (3R)-3-Hydroxyoctadecanoyl-[acyl-carrier protein]. 3-Oxostearoyl-[acp] + NADPH + H+ <=> (3R)-3-Hydroxyoctadecanoyl-[acyl-carrier protein] + NADP+ (R07763, EC 1.1.1.100). Catalysed by 3-oxoacyl-[acyl-carrier protein] reductase: fabG.
- (3R)-3-Hydroxyoctadecanoyl-[acyl-carrier protein] <=> (2E)-Octadecenoyl-[acp]. (3R)-3-Hydroxyoctadecanoyl-[acyl-carrier protein] <=> (2E)-Octadecenoyl-[acp] + H2O (R07764, EC 2.3.1.-, 4.2.1.-). Catalysed by 3-hydroxyacyl-[acyl-carrier-protein] dehydratase: fabZ.
- (2E)-Octadecenoyl-[acp] <=> Octadecanoyl-[acyl-carrier protein]. (2E)-Octadecenoyl-[acp] + NADH + H+ <=> Octadecanoyl-[acyl-carrier protein] + NAD+ (R07765, EC 1.3.1.9). Catalysed by enoyl-[acyl-carrier protein] reductase I: fabI.

Name of this pathway: Fatty acid biosynthesis - Cyanobacterium sp. IPPAS B-1200
KEGG pathway cyr00061
Class: Metabolism > Lipid metabolism

Modules complete in this genome
- Fatty acid biosynthesis, elongation (M00083)
